AGORA2 Escherichia coli NE1487: Nitrogen metabolism
Organism: Escherichia coli NE1487
7 reactions and 6 genes.

1. carbamate hydro-lyase, EC 4.2.1.104
   Cyanate + H2O => Carbamate  (cytosol)
   Genes: WP_000616247.1 or BF01_RS22240

2. carbamate hydro-lyase, EC 4.2.1.104
   Carbamate + 2 H+ <=> CO2 + Ammonium  (cytosol)
   Genes: WP_000616247.1 or BF01_RS22240

3. Cyanate C-N-lyase
   Cyanate + H+ + Bicarbonate <=> Carbamate + CO2  (cytosol)
   Genes: WP_000616247.1 or BF01_RS22240

4. NADH:hydroxylamine oxidoreductase
   H2O + NAD+ + Ammonium <=> 2 H+ + Hydroxylamine + NADH  (cytosol)
   Genes: WP_000458817.1 or BF01_RS19410

5. nitric oxide dioxygenase, EC 1.14.12.17
   NADH + 2 Nitric oxide + 2 O2 => H+ + NAD+ + 2 Nitrate  (cytosol)
   Genes: 1005485.3.3650_88.peg

6. nitric oxide dioxygenase, EC 1.14.12.17
   NADPH + 2 Nitric oxide + 2 O2 => H+ + NADP+ + 2 Nitrate  (cytosol)
   Genes: 1005485.3.3650_88.peg

7. Ureidoglycolate hydrolase, EC 3.5.3.19
   H2O + 2 H+ + (-)-Ureidoglycolate => CO2 + glyoxylate + 2 Ammonium  (cytosol)
   Genes: BF01_RS21395

Genes: WP_000616247.1, BF01_RS22240, WP_000458817.1, BF01_RS19410, 1005485.3.3650_88.peg, BF01_RS21395